One subsystem of 727.532 (emmamglass/ProbioticsAndWomensHealth), a genome-scale metabolic model of Haemophilus influenzae: 10 reactions and 10 genes.
The model file names no subsystems; reactions are grouped by the subsystem or pathway that their identifiers have in BiGG, VMH, KEGG or MetaCyc, so a group may be only a fragment of its pathway.
The model names genes by KEGG entries, such as hin:HI0468. These are probably homologs, not this organism's own genes.

reaction | equation | compartment | EC | gene rule | PMID
Phosphoribosyladenosine Triphosphate:Pyrophosphate Phosphoribosyltransferase | ATP + PRPP -> PPi + H+ + Phosphoribosyl-ATP | cytosol | 2.4.2.17 | hin:HI0468 | -
Phosphoribosyl-Atp Pyrophosphatase | Phosphoribosyl-ATP + H2O -> Phosphoribosyl-AMP + PPi + 2 H+ | cytosol | 3.6.1.31 | hin:HI0475 or vff:VITFI_CDS0187 | -
1-(5-phospho-D-ribosyl)-AMP 1,6-hydrolase | H2O + Phosphoribosyl-AMP <-> phosphoribosylformiminoaicar-phosphate | cytosol | 3.5.4.19 | hin:HI0475 or vff:VITFI_CDS0187 | -
1-(5-Phosphoribosyl)-5-[(5-Phosphoribosylamino)Methylideneamino]Imidazole-4-Carboxamide Ketol-Isomerase | phosphoribosylformiminoaicar-phosphate <-> phosphoribulosylformimino-AICAR-phosphate | cytosol | 5.3.1.16 | hin:HI0473 | -
GLUTAMIDOTRANS-RXN | L-Glutamine + phosphoribulosylformimino-AICAR-phosphate -> L-Glutamate + D-erythro-imidazol-glycerol-phosphate + AICAR + H+ | cytosol | 2.4.2.-, 4.1.3.-, 4.3.2.10 | hiw:NTHI477_01589 or hit:NTHI0603 | -
5-Amino-2-oxopentanoate:2-oxoglutarate aminotransferase | imidazole acetol-phosphate + L-Glutamate <-> L-histidinol-phosphate + 2-Oxoglutarate | cytosol | 2.6.1.9 | hiw:NTHI477_00570 or hiq:CGSHiGG_05595 | -
HISTIDPHOS-RXN | H2O + L-histidinol-phosphate -> Phosphate + L-Histidinol | cytosol | 3.1.3.15 | hit:NTHI0602 | -
Histidinol dehydrogenase | L-Histidinol + NAD <-> NADH + H+ + L-Histidinal | cytosol | 1.1.1.23 | hit:NTHI0600 | -
Histidinal dehydrogenase | L-Histidinal + H2O + NAD <-> L-Histidine + NADH + 2 H+ | cytosol | 1.1.1.23 | hit:NTHI0600 | -
D-erythro-1-(Imidazol-4-yl)glycerol 3-phosphate hydro-lyase | D-erythro-imidazol-glycerol-phosphate -> H2O + imidazole acetol-phosphate | cytosol | 4.2.1.19 | hit:NTHI0602 | -

Genes: hiw:NTHI477_01589, hit:NTHI0603, hiw:NTHI477_00570, hiq:CGSHiGG_05595, hin:HI0475, vff:VITFI_CDS0187, hin:HI0473, hit:NTHI0600, hin:HI0468, hit:NTHI0602

Subsystem: Histidine metabolism